Exchange and demand reactions in Enterococcus massiliensis AM1
Subsystem of EMBL GEMs Enterococcus massiliensis AM1, a genome-scale metabolic model of Enterococcus massiliensis AM1. It holds 148 reactions.

Boundary reactions, extracellular space, both ways: D-Glucose; H2O; H+; 2 Hydroxymethyl phenol; 2-Phosphoglycolate; L-Leucine; Chloride; Dextrin; L-Arabinose; L Arabinitol; 4-Aminobutanoate; Acetaldehyde; Choline; N-Acetylmuramate; Phosphate; Riboflavin; Inosine; Ammonium; Adenine; Agmatine; D-Alanyl-D-alanine; L-Cysteine; D-Alanine; L-Glutamine; Glycine; L-Serine; L-Threonine; L-Arginine; Allantoin; Cys-Gly; Maltose; D Arabinose; Fe3+; Arbutin; Ornithine; L-Phenylalanine; Potassium; L-Proline; Beta-Alanine; Cellobiose; Methanol; Alpha Methyl D glucoside; Beta Methylglucoside; Butanol; Benzoate; Calcium; Choline sulfate; Chorismate; Citrate; L-Citrulline; Magnesium; Mn2+; Co2+; Zinc; Succinate; Formate; CO2; L-Carnitine; Cu2+; O2; L-Glutamate; Cytidine; Deoxycytidine; D-Lactate; Deoxyribose; D-Serine; D-Galacturonate; Ethanolamine; Fe2+; Folate; D-Fructose; Fumarate; D-Galactose; D-Glucosamine; Reduced glutathione; D-Glucuronate; Glycerol 3-phosphate; D-Glyceraldehyde; Glycine betaine; Glycerol; Oxidized glutathione; Hydrogen peroxide; Guanine; Hydrogen sulfide; L-Histidine; 4-Hydroxyphenylacetate; Hydroquinone; Hypoxanthine; Isocitrate; Indole 3 acetaldehyde; L-Idonate; L-Isoleucine; Lactose; L-Lyxose; Maltoheptaose; D-Mannose 1-phosphate; Mannotetraose; Two linked disacharide pentapeptide murein units (uncrosslinked, middle of chain); Two disacharide linked murein units, pentapeptide crosslinked tetrapeptide (A2pm->D-ala) (middle of chain); Two disacharide linked murein units, pentapeptide corsslinked tripeptide (A2pm->A2pm) (middle of chain); Three linked disacharide pentapeptide murein units (uncrosslinked, middle of chain); Three disacharide linked murein units (pentapeptide crosslinked tetrapeptide (A2pm->D-ala) tetrapeptide corsslinked tetrapeptide (A2pm->D-ala)) (middle of chain); Two disacharide linked murein units, tetrapeptide corsslinked tetrapeptide (A2pm->D-ala) (middle of chain); Three disacharide linked murein units (tetrapeptide crosslinked tetrapeptide (A2pm->D-ala) & tetrapeptide corsslinked tetrapeptide (A2pm->D-ala)) (middle of chain); Two linked disacharide pentapeptide and tetrapeptide murein units (uncrosslinked, middle of chain); Two linked disacharide tetrapeptide murein units (uncrosslinked, middle of chain); Two linked disacharide tetrapeptide and tripeptide murein units (uncrosslinked, middle of chain); Two linked disacharide pentapeptide and tripeptide murein units (uncrosslinked, middle of chain); L-Methionine; L Methionine S oxide; L methionine R oxide; Undecaprenyl-diphospho-N-acetylmuramoyl-(N-acetylglucosamine)-L-ala-D-glu-meso-2,6-diaminopimeloyl-D-ala-D-ala; Undecaprenyl diphosphate; NMN; Nitrite; Uridine; Undecaprenyl diphosphate galactose-rhamnose-mannose-abequose-acetyl; Phthiocerol dimycocerosate A (Mtb); Putrescine; Pyruvate; Sulfate; Urate; L-Tyrosine; L-Valine; Raffinose; Ribitol; Spermidine; Urea; D-Ribose; L-Rhamnose; Salmochelin-S4-Fe-III; Salmochelin-S4; Salicin; Sulfur; Sucrose; Sulfoacetate; L-tartrate; Thiamin; Thymidine; Thymine; Trehalose; Undecaprenyl phosphate; Uracil; Xanthine; D-Xylose.

Boundary reactions, cytosol, leaves the system: 5'-deoxyribose; Lipoate (protein bound); (2R,4S)-2-methyl-2,3,3,4-tetrahydroxytetrahydrofuran.